Pyrimidine Biosynthesis in Homo sapiens
Subsystem of Shen2019 (dwgoblue/SCOOTI), a genome-scale metabolic model of Homo sapiens. It holds 8 reactions and 6 genes.

reaction | equation | compartment | EC | gene rule | PMID
carbamoyl-phosphate synthase (glutamine-hydrolysing) | 2 ATP + L-Glutamine + H2O + Bicarbonate → 2 ADP + Carbamoyl phosphate + L-Glutamate + 2 H+ + Phosphate | cytosol | 6.3.5.5 | CAD | -
aspartate carbamoyltransferase (reversible) | L-Aspartate + Carbamoyl phosphate ⇌ N-Carbamoyl-L-aspartate + H+ + Phosphate | cytosol | - | CAD | -
dihydroorotase | (S)-Dihydroorotate + H2O ⇌ N-Carbamoyl-L-aspartate + H+ | cytosol | 3.5.2.3 | CAD | -
CTP synthase (glutamine) | ATP + L-Glutamine + H2O + UTP → ADP + CTP + L-Glutamate + 2 H+ + Phosphate | cytosol | 6.3.4.2 | CTPS2 or CTPS2 | -
dihydoorotic acid dehydrogenase (quinone10) | (S)-Dihydroorotate [cytosol] + Ubiquinone-10 [mitochondrion] → Orotate [cytosol] + Ubiquinol-10 [mitochondrion] | several | - | DHODH | -
orotate phosphoribosyltransferase | Orotidine 5'-phosphate + Diphosphate ⇌ Orotate + 5-Phospho-alpha-D-ribose 1-diphosphate | cytosol | 2.4.2.10 | UMPS | -
orotidine-5'-phosphate decarboxylase | H+ + Orotidine 5'-phosphate → CO2 + UMP | cytosol | 4.1.1.23 | UMPS | -
uridine kinase (ATP:Uridine) | ATP + Uridine → ADP + H+ + UMP | cytosol | 2.7.1.213, 2.7.1.48 | UCK2 or UCK1 | -

Genes: CAD, CTPS2, DHODH, UMPS, UCK2, UCK1